One subsystem of AGORA2 Clostridium sp ATCC BAA 442, a genome-scale metabolic model of Clostridium sp ATCC BAA 442, version 2.01: 6 reactions and 6 genes.

reaction | equation | compartment | EC | gene rule | PMID
N-acetylglutamate synthase | Acetyl-CoA + L-glutamate => N-acetyl-L-glutamate(2-) + CoA + H+ | cytosol | 2.3.1.1 | HMPREF0239_RS01685 | -
Acetylornithine deacetylase, reversible | N(2)-acetyl-L-ornithine + H2O <=> Acetate + Ornithine | cytosol | 3.5.1.14, 3.5.1.16 | HMPREF0239_RS20580 | -
ornithine carbamoyltransferase | Carbamoyl phosphate + Ornithine <=> L-citrulline + H+ + phosphate | cytosol | 2.1.3.3 | HMPREF0239_RS01700 or HMPREF0239_RS20585 | -
N-acetyl-g-glutamyl-phosphate reductase | 2-acetamido-5-oxopentanoate + NADP+ + phosphate <=> N-acetyl-L-gamma-glutamyl phosphate(3-) + H+ + NADPH | cytosol | 1.2.1.38 | HMPREF0239_RS21885 | -
Arginase | L-arginine + H2O => Ornithine + Urea | cytosol | 3.5.3.1 | HMPREF0239_RS11270 | -
L-Glutamate 5-Semialdehyde Dehydratase (Spontaneous) | L-Glutamate 5-semialdehyde => 1-Pyrroline-5-carboxylate + H2O + H+ | cytosol | - | - | -

Genes: HMPREF0239_RS01685, HMPREF0239_RS20580, HMPREF0239_RS21885, HMPREF0239_RS11270, HMPREF0239_RS01700, HMPREF0239_RS20585

Subsystem: Urea cycle